AGORA2 Mycobacterium abscessus 5S 0421: Tyrosine metabolism
Organism: Mycobacterium abscessus 5S 0421
6 reactions and 13 genes.
Reactions are grouped by the subsystem they have in other AGORA2 strains.

reaction | equation | compartment | EC | gene rule | PMID
5C2O3EDDC: 5 carboxy 2 oxohept 3 enedioate decarboxylation | 5-Carboxy-2-oxohept-3-enedioate + H+ => 2-Hydroxyhepta-2-4-dienedioate + CO2 | cytoplasm | 4.1.1.68 | HK04_RS12045 | -
HHDDI: 2-hydroxyhepta-2,4-diene-1,7-dioate isomerase | 2-Hydroxyhepta-2-4-dienedioate <=> 2-Oxohept-3-ene-1,7-dioate | cytoplasm | 4.1.1.68 | HK04_RS12045 | -
L_AROND: Arogenate dehydrogenase (NAD+) | L-Arogenate + NAD+ <=> CO2 + NADH + L-tyrosine | cytoplasm | 1.3.1.43 | 1001729.3.4689_22.peg | -
L_ARONR: Arogenate dehydrogenase (NADP+) | L-Arogenate + NADP+ <=> CO2 + NADPH + L-tyrosine | cytoplasm | 1.3.1.78 | HK04_RS02610 | -
TYRTA: Tyrosine Transaminase | 2-Oxoglutarate + L-tyrosine <=> 3-(4-hydroxyphenyl)pyruvate + L-glutamate | cytoplasm | 2.6.1.1, 2.6.1.5, 2.6.1.57, 2.6.1.9 | 1001729.3.1266_17.peg or 1001729.3.17_21.peg or 1001729.3.1799_20.peg or 1001729.3.2818_21.peg or 1001729.3.3083_21.peg or 1001729.3.3905_21.peg or 1001729.3.4643_21.peg or 1001729.3.4669_17.peg or 1001729.3.5202_21.peg | -
TYROXDAc: Tyramine:Oxygen Oxidoreductase (Deaminating) (Flavin-Containing) (Cytosol) | H2O + O2 + Tyramine => (4-hydroxyphenyl)acetaldehyde + Hydrogen peroxide + Ammonium | cytoplasm | 1.4.3.21, 1.4.3.4, 1.4.9.2, 1.4.99.4 | HK04_RS06965 | -